Purine and Pyrimidine Biosynthesis in Escherichia coli (genome 562.30373)
Subsystem of BiGGr 562_30373, a genome-scale metabolic model of Escherichia coli (genome 562.30373). It holds 26 reactions and 21 genes.
The model file names no subsystems; reactions are grouped by the subsystem or pathway that their identifiers have in BiGG, VMH, KEGG or MetaCyc, so a group may be only a fragment of its pathway.

- (S)-dihydroorotate + H2O ⇌ N-carbamoyl-L-aspartate(2-) + hydron in the cytosol. dihydroorotase (EC 3.5.2.3), encoded by APNONMDG_02519.
- hydron + orotidine 5'-phosphate(3-) → CO2 + uridine 5'-monophosphate(2-) in the cytosol. orotidine-5'-phosphate decarboxylase (EC 4.1.1.23), encoded by APNONMDG_02319.
- guanosine 5'-monophosphate(2-) + 2 hydron + NADPH(4-) → IMP(2-) + NADP(3-) + ammonium in the cytosol. GMP reductase (EC 1.7.1.7), encoded by APNONMDG_03480.
- H2O + IMP(2-) ⇌ 5-formamido-1-(5-phospho-D-ribosyl)imidazole-4-carboxamide(2-) in the cytosol. IMP cyclohydrolase (EC 2.1.2.3, 3.5.4.10), encoded by APNONMDG_03936.
- (6R)-10-formyltetrahydrofolate(2-) + 5-amino-1-(5-phospho-D-ribosyl)imidazole-4-carboxamide(2-) ⇌ 5-formamido-1-(5-phospho-D-ribosyl)imidazole-4-carboxamide(2-) + (6S)-5,6,7,8-tetrahydrofolate(2-) in the cytosol. phosphoribosylaminoimidazolecarboxamide formyltransferase (EC 2.1.2.3), encoded by APNONMDG_03936.
- (6R)-10-formyltetrahydrofolate(2-) + N(1)-(5-phospho-beta-D-ribosyl)glycinamide(1-) ⇌ N(2)-formyl-N(1)-(5-phospho-beta-D-ribosyl)glycinamide(2-) + hydron + (6S)-5,6,7,8-tetrahydrofolate(2-) in the cytosol. phosphoribosylglycinamide formyltransferase (EC 2.1.2.2), encoded by APNONMDG_01169.
- ATP(4-) + N(2)-formyl-N(1)-(5-phospho-beta-D-ribosyl)glycinamide(2-) + L-glutamine + H2O → ADP(3-) + 2-formamido-N(1)-(5-O-phosphonato-beta-D-ribosyl)acetamidine + L-glutamate(1-) + hydron + phosphate in the cytosol. phosphoribosylformylglycinamidine synthase (EC 6.3.5.3), encoded by APNONMDG_01111.
- ATP(4-) + glycine + 5-phospho-beta-D-ribosylaminium(1-) ⇌ ADP(3-) + N(1)-(5-phospho-beta-D-ribosyl)glycinamide(1-) + hydron + phosphate in the cytosol. phosphoribosylglycinamide synthase (EC 6.3.4.13), encoded by APNONMDG_03937.
- ATP(4-) + formate + N(1)-(5-phospho-beta-D-ribosyl)glycinamide(1-) → ADP(3-) + N(2)-formyl-N(1)-(5-phospho-beta-D-ribosyl)glycinamide(2-) + hydron + phosphate in the cytosol. GAR transformylase-T (EC 2.1.2, 2.1.2.-), encoded by APNONMDG_01775.
- H2O + IMP(2-) + NAD(1-) → hydron + NADH(2-) + 5'-xanthylate(2-) in the cytosol. IMP dehydrogenase (EC 1.1.1.205), encoded by APNONMDG_01160.
- ATP(4-) + L-glutamine + H2O + 5'-xanthylate(2-) → adenosine 5'-monophosphate(2-) + L-glutamate(1-) + guanosine 5'-monophosphate(2-) + 2 hydron + diphosphate(3-) in the cytosol. GMP synthase (EC 6.3.5.2), encoded by APNONMDG_01161.
- N(6)-(1,2-dicarboxylatoethyl)-AMP(4-) ⇌ adenosine 5'-monophosphate(2-) + fumarate(2-) in the cytosol. adenylsuccinate lyase (EC 4.3.2.2), encoded by APNONMDG_02451.
- SAICAR(4-) ⇌ 5-amino-1-(5-phospho-D-ribosyl)imidazole-4-carboxamide(2-) + fumarate(2-) in the cytosol. adenylosuccinate lyase (EC 4.3.2.2), encoded by APNONMDG_02451.
- (S)-dihydroorotate + fumarate(2-) → orotate + succinate(2-) in the cytosol. Fumarate dependent DHORD (EC 1.3.98.1), no gene assigned.
- orotidine 5'-phosphate(3-) + diphosphate(3-) ⇌ orotate + 5-O-phosphonato-alpha-D-ribofuranosyl diphosphate(5-) in the cytosol. orotate phosphoribosyltransferase (EC 2.4.2.10), encoded by APNONMDG_00072.
- L-glutamine + H2O + 5-O-phosphonato-alpha-D-ribofuranosyl diphosphate(5-) → L-glutamate(1-) + diphosphate(3-) + 5-phospho-beta-D-ribosylaminium(1-) in the cytosol. glutamine phosphoribosyldiphosphate amidotransferase (EC 2.4.2.14), encoded by APNONMDG_01336.
- ATP(4-) + ammonium + 5'-xanthylate(2-) → adenosine 5'-monophosphate(2-) + guanosine 5'-monophosphate(2-) + 2 hydron + diphosphate(3-) in the cytosol. GMP synthase (EC 6.3.5.2), encoded by APNONMDG_01161.
- L-aspartate(1-) + GTP(4-) + IMP(2-) → N(6)-(1,2-dicarboxylatoethyl)-AMP(4-) + GDP(3-) + 2 hydron + phosphate in the cytosol. adenylosuccinate synthase (EC 6.3.4.4), encoded by APNONMDG_03764.
- (S)-dihydroorotate + menaquinone-8 → menaquinol-8 + orotate in the cytosol. dihydroorotic acid (menaquinone-8), encoded by APNONMDG_02622.
- 5-amino-1-(5-phosphonato-D-ribosyl)imidazole-4-carboxylate ⇌ 5-carboxylatoamino-1-(5-O-phosphonato-D-ribosyl)imidazole(3-) in the cytosol. phosphoribosylaminoimidazole carboxylase (mutase rxn) (EC 5.4.99.18), encoded by APNONMDG_03088.
- (S)-dihydroorotate + ubiquinone-8 → orotate + ubiquinol-8 in the cytosol. dihydoorotic acid dehydrogenase (quinone8), encoded by APNONMDG_02622.
- ATP(4-) + L-glutamine + H2O + UTP(4-) → ADP(3-) + CTP(4-) + L-glutamate(1-) + 2 hydron + phosphate in the cytosol. CTP synthase (glutamine) (EC 6.3.4.2), encoded by APNONMDG_00919.
- 5-amino-1-(5-phosphonato-D-ribosyl)imidazole-4-carboxylate + L-aspartate(1-) + ATP(4-) → SAICAR(4-) + ADP(3-) + hydron + phosphate in the cytosol. phosphoribosylaminoimidazolesuccinocarboxamide synthase (EC 6.3.2.6), encoded by APNONMDG_01195.
- D-ribofuranose 5-phosphate(2-) + uracil ⇌ H2O + pseudouridine 5'-phosphate(2-) in the cytosol. yUMP synthetase, encoded by APNONMDG_01480.
- ATP(4-) + pseudouridine → ADP(3-) + hydron + pseudouridine 5'-phosphate(2-) in the cytosol. pseudouridine kinase, encoded by APNONMDG_01479.
- N(epsilon)-(5'-guanylyl)-N(alpha)-acetyl-L-lysine methyl ester(1-) + H2O → guanosine 5'-monophosphate(2-) + N(alpha)-acetyl-L-lysine methyl ester(1+) in the cytosol. Purine Nucleoside Phorphoramidase, encoded by APNONMDG_02479.